Reactions with no subsystem in an organism or community that the file does not name (part 24 of 106)
Subsystem of modelKMX_PH20 (edkerk/pcSecYeastSpecies), a genome-scale metabolic model of an organism or community that the file does not name. It holds 17129 reactions and 738 genes.

4919. r_KLMA_30152_subunit_degradation
   877 ATP + 877 H2O + KLMA 30152 subunit => 877 H+ + 877 ADP + 877 phosphate + 43 L-glycine + 59 L-serine + 43 L-glutamate + 28 L-glutamine + 48 L-aspartate + 28 L-alanine + 47 L-asparagine + 27 L-arginine + 25 L-threonine + 9 L-cysteine + 4 L-tryptophan + 18 L-methionine + 64 L-leucine + 36 L-valine + 46 L-isoleucine + 44 L-lysine + 27 L-proline + 13 L-histidine + 37 L-phenylalanine + 30 L-tyrosine  (cytoplasm)

4920. KLMA 30152 M9 cycle accumulation
   KLMA_30152_M9_misf => KLMA_30152_M9_misf2  (endoplasmic reticulum)

4921. KLMA 30152 M8 GLNG Golgi N linked glycosylation I sec Och1p complex
   3 GDP-alpha-D-mannose[Golgi] + KLMA 30152 M8[Golgi] => 3 GDP[Golgi] + KLMA 30152 M8 GNG G1[Golgi]  (Golgi)

4922. KLMA 30152 M8 GLNG Golgi N linked glycosylation II sec MPOLI complex
   3 GDP-alpha-D-mannose[Golgi] + KLMA 30152 M8 GNG G1[Golgi] => 3 GDP[Golgi] + KLMA 30152 M8 GNG G2[Golgi]  (Golgi)

4923. KLMA 30152 M8 GLNG Golgi N linked glycosylation III sec MPoLII complex
   23.4 GDP-alpha-D-mannose[Golgi] + KLMA 30152 M8 GNG G2[Golgi] => 23.4 GDP[Golgi] + KLMA 30152 M8 GNG G3[Golgi]  (Golgi)

4924. KLMA 30152 M8 GLNG Golgi N linked glycosylation II sec Mnn1p Mnn2p Mnn5p complex
   3 GDP-alpha-D-mannose[Golgi] + KLMA 30152 M8 GNG G3[Golgi] => 3 GDP[Golgi] + KLMA 30152 M8 GNG G4[Golgi]  (Golgi)

4925. KLMA_30152_M8_GNG_G4 Mature
   KLMA 30152 M8 GNG G4[Golgi] => KLMA 30152 M8 GNG G4 mature[Golgi]  (Golgi)

4926. KLMA_30155_ERAD2B
   KLMA_30155_misf => KLMA_30155_misf_G1  (endoplasmic reticulum)

4927. KLMA_30155_ER no real function3
   KLMA_30155_misf_G1 => KLMA_30155_misf_G2  (endoplasmic reticulum)

4928. KLMA_30155_ER no real function4
   KLMA_30155_misf_G2 => KLMA_30155_misf_G3  (endoplasmic reticulum)

4929. KLMA 30155 GPImisfoldII
   KLMA_30155_misf_G3 => KLMA_30155_misf_G4  (endoplasmic reticulum)

4930. KLMA_30155_Survaliancecplx formation of misfoled protein_Yos9p_Hrd3p_Hrd1p_Usa1p_Der1p
   KLMA_30155_misf_G4 => KLMA_30155_misf_G5  (endoplasmic reticulum)

4931. KLMA 30155 ERAD sec Dsk2p Rad23p Uba1p complex
   KLMA 30155 misf G6 => KLMA 30155 misfolding  (cytoplasm)

4932. KLMA_30155_degradation_misfolding_c
   KLMA 30155 misfolding => KLMA 30155 subunit  (cytoplasm)

4933. r_KLMA_30155_subunit_degradation
   725 ATP + 725 H2O + KLMA 30155 subunit => 725 H+ + 725 ADP + 725 phosphate + 33 L-glycine + 54 L-serine + 36 L-glutamate + 23 L-glutamine + 25 L-aspartate + 19 L-alanine + 32 L-asparagine + 24 L-arginine + 32 L-threonine + 8 L-cysteine + 18 L-tryptophan + 11 L-methionine + 51 L-leucine + 26 L-valine + 25 L-isoleucine + 31 L-lysine + 38 L-proline + 22 L-histidine + 31 L-phenylalanine + 20 L-tyrosine  (cytoplasm)

4934. KLMA_30155_cycle_accumulation
   KLMA_30155_misf => KLMA_30155_misf2  (endoplasmic reticulum)

4935. KLMA_30155 Mature
   KLMA_30155[Golgi] => KLMA 30155 mature[Golgi]  (Golgi)

4936. KLMA_30158_ERAD2B
   KLMA_30158_misf => KLMA_30158_misf_G1  (endoplasmic reticulum)

4937. KLMA_30158_ER no real function3
   KLMA_30158_misf_G1 => KLMA_30158_misf_G2  (endoplasmic reticulum)

4938. KLMA_30158_ER no real function4
   KLMA_30158_misf_G2 => KLMA_30158_misf_G3  (endoplasmic reticulum)

4939. KLMA 30158 GPImisfoldII
   KLMA_30158_misf_G3 => KLMA_30158_misf_G4  (endoplasmic reticulum)

4940. KLMA 30158 sec Cue1p Ubc6p Ubc7p Hrd1p Hrd3p Der1p complex
   KLMA_30158_misf_G4 => KLMA_30158_misf_G5  (endoplasmic reticulum)

4941. KLMA_30158_ERADM2_sec_Cue1p_Ubc6p_Ubc7p_Doa10p_complex
   KLMA_30158_misf_G4 => KLMA_30158_misf_G5  (endoplasmic reticulum)

4942. KLMA 30158 ERAD sec Dsk2p Rad23p Uba1p complex
   KLMA 30158 misf G6 => KLMA 30158 misfolding  (cytoplasm)

4943. KLMA_30158_degradation_misfolding_c
   KLMA 30158 misfolding => KLMA 30158 subunit  (cytoplasm)

4944. r_KLMA_30158_subunit_degradation
   254 ATP + 254 H2O + KLMA 30158 subunit => 254 H+ + 254 ADP + 254 phosphate + 10 L-glycine + 8 L-serine + 8 L-glutamate + 5 L-glutamine + 2 L-aspartate + 21 L-alanine + 6 L-asparagine + 7 L-arginine + 10 L-threonine + L-cysteine + 3 L-tryptophan + 6 L-methionine + 22 L-leucine + 21 L-valine + 17 L-isoleucine + 13 L-lysine + 8 L-proline + 2 L-histidine + 11 L-phenylalanine + 16 L-tyrosine  (cytoplasm)

4945. KLMA_30158_cycle_accumulation
   KLMA_30158_misf => KLMA_30158_misf2  (endoplasmic reticulum)

4946. KLMA_30158 Mature
   KLMA_30158[Golgi] => KLMA 30158 mature[Golgi]  (Golgi)

4947. KLMA 30164 GPI G6 M9 ERAD2B
   KLMA_30164_GPI_G6_M9_misf => KLMA_30164_GPI_G6_M9_misf_G1  (endoplasmic reticulum)

4948. KLMA 30164 GPI G6 M9 sec Cue1p Ubc6p Ubc7p Hrd1p Hrd3p Der1p complex
   KLMA_30164_GPI_G6_M9_misf_G4 => KLMA_30164_GPI_G6_M9_misf_G5  (endoplasmic reticulum)

4949. KLMA 30164 GPI G6 M9 ERADM2 sec Cue1p Ubc6p Ubc7p Doa10p complex
   KLMA_30164_GPI_G6_M9_misf_G4 => KLMA_30164_GPI_G6_M9_misf_G5  (endoplasmic reticulum)

4950. KLMA_30164_degradation_misfolding_c
   KLMA 30164 misfolding => KLMA 30164 subunit  (cytoplasm)

4951. r_KLMA_30164_subunit_degradation
   547 ATP + 547 H2O + KLMA 30164 subunit => 547 H+ + 547 ADP + 547 phosphate + 23 L-glycine + 45 L-serine + 10 L-glutamate + 9 L-glutamine + 13 L-aspartate + 26 L-alanine + 19 L-asparagine + 19 L-arginine + 26 L-threonine + 6 L-cysteine + 7 L-tryptophan + 12 L-methionine + 60 L-leucine + 27 L-valine + 35 L-isoleucine + 16 L-lysine + 11 L-proline + 5 L-histidine + 36 L-phenylalanine + 17 L-tyrosine  (cytoplasm)

4952. KLMA 30164 GPI G6 M9 cycle accumulation
   KLMA_30164_GPI_G6_M9_misf => KLMA_30164_GPI_G6_M9_misf2  (endoplasmic reticulum)

4953. KLMA 30164 GPI G6 M8 GLNG Golgi N linked glycosylation I sec Och1p complex
   2 GDP-alpha-D-mannose[Golgi] + KLMA 30164 GPI G6 M8[Golgi] => 2 GDP[Golgi] + KLMA 30164 GPI G6 M8 GNG G1[Golgi]  (Golgi)

4954. KLMA 30164 GPI G6 M8 GLNG Golgi N linked glycosylation II sec MPOLI complex
   2 GDP-alpha-D-mannose[Golgi] + KLMA 30164 GPI G6 M8 GNG G1[Golgi] => 2 GDP[Golgi] + KLMA 30164 GPI G6 M8 GNG G2[Golgi]  (Golgi)

4955. KLMA 30164 GPI G6 M8 GLNG Golgi N linked glycosylation III sec MPoLII complex
   15.6 GDP-alpha-D-mannose[Golgi] + KLMA 30164 GPI G6 M8 GNG G2[Golgi] => 15.6 GDP[Golgi] + KLMA 30164 GPI G6 M8 GNG G3[Golgi]  (Golgi)

4956. KLMA 30164 GPI G6 M8 GLNG Golgi N linked glycosylation II sec Mnn1p Mnn2p Mnn5p complex
   2 GDP-alpha-D-mannose[Golgi] + KLMA 30164 GPI G6 M8 GNG G3[Golgi] => 2 GDP[Golgi] + KLMA 30164 GPI G6 M8 GNG G4[Golgi]  (Golgi)

4957. KLMA_30164_GPI_G6_M8_GNG_G4 Mature
   KLMA 30164 GPI G6 M8 GNG G4[Golgi] => KLMA 30164 GPI G6 M8 GNG G4 mature[Golgi]  (Golgi)

4958. KLMA 30194 M9 ERAD2B
   KLMA_30194_M9_misf => KLMA_30194_M9_misf_G1  (endoplasmic reticulum)

4959. KLMA 30194 M9 GPImisfoldII
   KLMA_30194_M9_misf_G3 => KLMA_30194_M9_misf_G4  (endoplasmic reticulum)

4960. KLMA_30194_M9_Survaliancecplx formation of misfoled protein_Yos9p_Hrd3p_Hrd1p_Usa1p_Der1p
   KLMA_30194_M9_misf_G4 => KLMA_30194_M9_misf_G5  (endoplasmic reticulum)

4961. KLMA_30194_degradation_misfolding_c
   KLMA 30194 misfolding => KLMA 30194 subunit  (cytoplasm)

4962. r_KLMA_30194_subunit_degradation
   1196 ATP + 1196 H2O + KLMA 30194 subunit => 1196 H+ + 1196 ADP + 1196 phosphate + 42 L-glycine + 95 L-serine + 70 L-glutamate + 24 L-glutamine + 71 L-aspartate + 33 L-alanine + 44 L-asparagine + 53 L-arginine + 45 L-threonine + 12 L-cysteine + 9 L-tryptophan + 23 L-methionine + 85 L-leucine + 56 L-valine + 57 L-isoleucine + 64 L-lysine + 38 L-proline + 19 L-histidine + 47 L-phenylalanine + 34 L-tyrosine  (cytoplasm)

4963. KLMA 30194 M9 cycle accumulation
   KLMA_30194_M9_misf => KLMA_30194_M9_misf2  (endoplasmic reticulum)

4964. KLMA 30194 M8 GLNG Golgi N linked glycosylation I sec Och1p complex
   6 GDP-alpha-D-mannose[Golgi] + KLMA 30194 M8[Golgi] => 6 GDP[Golgi] + KLMA 30194 M8 GNG G1[Golgi]  (Golgi)

4965. KLMA 30194 M8 GLNG Golgi N linked glycosylation II sec MPOLI complex
   6 GDP-alpha-D-mannose[Golgi] + KLMA 30194 M8 GNG G1[Golgi] => 6 GDP[Golgi] + KLMA 30194 M8 GNG G2[Golgi]  (Golgi)

4966. KLMA 30194 M8 GLNG Golgi N linked glycosylation III sec MPoLII complex
   46.8 GDP-alpha-D-mannose[Golgi] + KLMA 30194 M8 GNG G2[Golgi] => 46.8 GDP[Golgi] + KLMA 30194 M8 GNG G3[Golgi]  (Golgi)

4967. KLMA 30194 M8 GLNG Golgi N linked glycosylation II sec Mnn1p Mnn2p Mnn5p complex
   6 GDP-alpha-D-mannose[Golgi] + KLMA 30194 M8 GNG G3[Golgi] => 6 GDP[Golgi] + KLMA 30194 M8 GNG G4[Golgi]  (Golgi)

4968. KLMA_30194_M8_GNG_G4 Mature
   KLMA 30194 M8 GNG G4[Golgi] => KLMA 30194 M8 GNG G4 mature[Golgi]  (Golgi)

4969. KLMA_30196 folding into m
   KLMA 30196 peptide => KLMA 30196 folding  (mitochondrion)

4970. KLMA_30196 Misfolding
   KLMA 30196 folding => KLMA 30196 misfolding  (mitochondrion)

4971. KLMA_30196 Misfolding
   KLMA 30196 misfolding => KLMA 30196 subunit  (mitochondrion)

4972. KLMA 30204 M9 ERAD2B
   KLMA_30204_M9_misf => KLMA_30204_M9_misf_G1  (endoplasmic reticulum)

4973. KLMA 30204 M9 GPImisfoldII
   KLMA_30204_M9_misf_G3 => KLMA_30204_M9_misf_G4  (endoplasmic reticulum)

4974. KLMA 30204 M9 sec Cue1p Ubc6p Ubc7p Hrd1p Hrd3p Der1p complex
   KLMA_30204_M9_misf_G4 => KLMA_30204_M9_misf_G5  (endoplasmic reticulum)

4975. KLMA 30204 M9 ERADM2 sec Cue1p Ubc6p Ubc7p Doa10p complex
   KLMA_30204_M9_misf_G4 => KLMA_30204_M9_misf_G5  (endoplasmic reticulum)

4976. KLMA_30204_degradation_misfolding_c
   KLMA 30204 misfolding => KLMA 30204 subunit  (cytoplasm)

4977. r_KLMA_30204_subunit_degradation
   622 ATP + 622 H2O + KLMA 30204 subunit => 622 H+ + 622 ADP + 622 phosphate + 39 L-glycine + 23 L-serine + 27 L-glutamate + 9 L-glutamine + 27 L-aspartate + 31 L-alanine + 25 L-asparagine + 23 L-arginine + 19 L-threonine + 7 L-cysteine + 2 L-tryptophan + 11 L-methionine + 47 L-leucine + 46 L-valine + 35 L-isoleucine + 31 L-lysine + 27 L-proline + 9 L-histidine + 26 L-phenylalanine + 16 L-tyrosine  (cytoplasm)

4978. KLMA 30204 M9 cycle accumulation
   KLMA_30204_M9_misf => KLMA_30204_M9_misf2  (endoplasmic reticulum)

4979. KLMA 30204 M8 GLNG Golgi N linked glycosylation I sec Och1p complex
   GDP-alpha-D-mannose[Golgi] + KLMA 30204 M8[Golgi] => GDP[Golgi] + KLMA 30204 M8 GNG G1[Golgi]  (Golgi)

4980. KLMA 30204 M8 GLNG Golgi N linked glycosylation II sec MPOLI complex
   GDP-alpha-D-mannose[Golgi] + KLMA 30204 M8 GNG G1[Golgi] => GDP[Golgi] + KLMA 30204 M8 GNG G2[Golgi]  (Golgi)

4981. KLMA 30204 M8 GLNG Golgi N linked glycosylation III sec MPoLII complex
   7.8 GDP-alpha-D-mannose[Golgi] + KLMA 30204 M8 GNG G2[Golgi] => 7.8 GDP[Golgi] + KLMA 30204 M8 GNG G3[Golgi]  (Golgi)

4982. KLMA 30204 M8 GLNG Golgi N linked glycosylation II sec Mnn1p Mnn2p Mnn5p complex
   GDP-alpha-D-mannose[Golgi] + KLMA 30204 M8 GNG G3[Golgi] => GDP[Golgi] + KLMA 30204 M8 GNG G4[Golgi]  (Golgi)

4983. KLMA_30204_M8_GNG_G4 Mature
   KLMA 30204 M8 GNG G4[Golgi] => KLMA 30204 M8 GNG G4 mature[Golgi]  (Golgi)

4984. KLMA_30208_ERAD2B
   KLMA_30208_misf => KLMA_30208_misf_G1  (endoplasmic reticulum)

4985. KLMA_30208_ER no real function3
   KLMA_30208_misf_G1 => KLMA_30208_misf_G2  (endoplasmic reticulum)

4986. KLMA_30208_ER no real function4
   KLMA_30208_misf_G2 => KLMA_30208_misf_G3  (endoplasmic reticulum)

4987. KLMA 30208 GPImisfoldII
   KLMA_30208_misf_G3 => KLMA_30208_misf_G4  (endoplasmic reticulum)

4988. KLMA_30208_Survaliancecplx formation of misfoled protein_Yos9p_Hrd3p_Hrd1p_Usa1p_Der1p
   KLMA_30208_misf_G4 => KLMA_30208_misf_G5  (endoplasmic reticulum)

4989. KLMA 30208 ERAD sec Dsk2p Rad23p Uba1p complex
   KLMA 30208 misf G6 => KLMA 30208 misfolding  (cytoplasm)

4990. KLMA_30208_degradation_misfolding_c
   KLMA 30208 misfolding => KLMA 30208 subunit  (cytoplasm)

4991. r_KLMA_30208_subunit_degradation
   141 ATP + 141 H2O + KLMA 30208 subunit => 141 H+ + 141 ADP + 141 phosphate + 7 L-glycine + 11 L-serine + 5 L-glutamate + 3 L-glutamine + 8 L-aspartate + 4 L-alanine + 8 L-asparagine + 4 L-arginine + 8 L-threonine + L-cysteine + 2 L-tryptophan + 4 L-methionine + 10 L-leucine + 5 L-valine + 6 L-isoleucine + 9 L-lysine + L-proline + 2 L-histidine + 10 L-phenylalanine + 2 L-tyrosine  (cytoplasm)

4992. KLMA_30208_cycle_accumulation
   KLMA_30208_misf => KLMA_30208_misf2  (endoplasmic reticulum)

4993. KLMA_30208 Mature
   KLMA_30208[Golgi] => KLMA 30208 mature[Golgi]  (Golgi)

4994. KLMA_30221_ERAD2B
   KLMA_30221_misf => KLMA_30221_misf_G1  (endoplasmic reticulum)

4995. KLMA_30221_ER no real function3
   KLMA_30221_misf_G1 => KLMA_30221_misf_G2  (endoplasmic reticulum)

4996. KLMA_30221_ER no real function4
   KLMA_30221_misf_G2 => KLMA_30221_misf_G3  (endoplasmic reticulum)

4997. KLMA 30221 GPImisfoldII
   KLMA_30221_misf_G3 => KLMA_30221_misf_G4  (endoplasmic reticulum)

4998. KLMA 30221 sec Cue1p Ubc6p Ubc7p Hrd1p Hrd3p Der1p complex
   KLMA_30221_misf_G4 => KLMA_30221_misf_G5  (endoplasmic reticulum)

4999. KLMA_30221_ERADM2_sec_Cue1p_Ubc6p_Ubc7p_Doa10p_complex
   KLMA_30221_misf_G4 => KLMA_30221_misf_G5  (endoplasmic reticulum)

5000. KLMA 30221 ERAD sec Dsk2p Rad23p Uba1p complex
   KLMA 30221 misf G6 => KLMA 30221 misfolding  (cytoplasm)

5001. KLMA_30221_degradation_misfolding_c
   KLMA 30221 misfolding => KLMA 30221 subunit  (cytoplasm)

5002. r_KLMA_30221_subunit_degradation
   673 ATP + 673 H2O + KLMA 30221 subunit => 673 H+ + 673 ADP + 673 phosphate + 18 L-glycine + 37 L-serine + 27 L-glutamate + 14 L-glutamine + 43 L-aspartate + 20 L-alanine + 23 L-asparagine + 26 L-arginine + 28 L-threonine + 2 L-cysteine + 16 L-tryptophan + 20 L-methionine + 50 L-leucine + 34 L-valine + 28 L-isoleucine + 33 L-lysine + 23 L-proline + 25 L-histidine + 34 L-phenylalanine + 18 L-tyrosine  (cytoplasm)

5003. KLMA_30221_cycle_accumulation
   KLMA_30221_misf => KLMA_30221_misf2  (endoplasmic reticulum)

5004. KLMA_30221 Mature
   KLMA_30221[Golgi] => KLMA 30221 mature[Golgi]  (Golgi)

5005. KLMA_30221_mature_GLER3_final demand
   KLMA_30221_mature => KLMA_30221_folding  (endoplasmic reticulum)

5006. KLMA_30224 folding into n
   KLMA 30224 peptide => KLMA 30224 folding  (nucleus)

5007. KLMA_30224 Misfolding
   KLMA 30224 folding => KLMA 30224 misfolding  (nucleus)

5008. KLMA_30224 Misfolding
   KLMA 30224 misfolding => KLMA 30224 subunit  (nucleus)

5009. KLMA 30233 M9 ERAD2B
   KLMA_30233_M9_misf => KLMA_30233_M9_misf_G1  (endoplasmic reticulum)

5010. KLMA 30233 M9 GPImisfoldII
   KLMA_30233_M9_misf_G3 => KLMA_30233_M9_misf_G4  (endoplasmic reticulum)

5011. KLMA 30233 M9 sec Cue1p Ubc6p Ubc7p Hrd1p Hrd3p Der1p complex
   KLMA_30233_M9_misf_G4 => KLMA_30233_M9_misf_G5  (endoplasmic reticulum)

5012. KLMA 30233 M9 ERADM2 sec Cue1p Ubc6p Ubc7p Doa10p complex
   KLMA_30233_M9_misf_G4 => KLMA_30233_M9_misf_G5  (endoplasmic reticulum)

5013. KLMA_30233_degradation_misfolding_c
   KLMA 30233 misfolding => KLMA 30233 subunit  (cytoplasm)

5014. r_KLMA_30233_subunit_degradation
   941 ATP + 941 H2O + KLMA 30233 subunit => 941 H+ + 941 ADP + 941 phosphate + 50 L-glycine + 50 L-serine + 29 L-glutamate + 17 L-glutamine + 37 L-aspartate + 37 L-alanine + 35 L-asparagine + 28 L-arginine + 40 L-threonine + 11 L-cysteine + 24 L-tryptophan + 24 L-methionine + 75 L-leucine + 51 L-valine + 40 L-isoleucine + 37 L-lysine + 35 L-proline + 20 L-histidine + 49 L-phenylalanine + 36 L-tyrosine  (cytoplasm)

5015. KLMA 30233 M9 cycle accumulation
   KLMA_30233_M9_misf => KLMA_30233_M9_misf2  (endoplasmic reticulum)

5016. KLMA 30233 M8 GLNG Golgi N linked glycosylation I sec Och1p complex
   3 GDP-alpha-D-mannose[Golgi] + KLMA 30233 M8[Golgi] => 3 GDP[Golgi] + KLMA 30233 M8 GNG G1[Golgi]  (Golgi)

5017. KLMA 30233 M8 GLNG Golgi N linked glycosylation II sec MPOLI complex
   3 GDP-alpha-D-mannose[Golgi] + KLMA 30233 M8 GNG G1[Golgi] => 3 GDP[Golgi] + KLMA 30233 M8 GNG G2[Golgi]  (Golgi)

5018. KLMA 30233 M8 GLNG Golgi N linked glycosylation III sec MPoLII complex
   23.4 GDP-alpha-D-mannose[Golgi] + KLMA 30233 M8 GNG G2[Golgi] => 23.4 GDP[Golgi] + KLMA 30233 M8 GNG G3[Golgi]  (Golgi)

5019. KLMA 30233 M8 GLNG Golgi N linked glycosylation II sec Mnn1p Mnn2p Mnn5p complex
   3 GDP-alpha-D-mannose[Golgi] + KLMA 30233 M8 GNG G3[Golgi] => 3 GDP[Golgi] + KLMA 30233 M8 GNG G4[Golgi]  (Golgi)

5020. KLMA_30233_M8_GNG_G4 Mature
   KLMA 30233 M8 GNG G4[Golgi] => KLMA 30233 M8 GNG G4 mature[Golgi]  (Golgi)

5021. KLMA 30234 GPI G6 M9 ERAD2B
   KLMA_30234_GPI_G6_M9_misf => KLMA_30234_GPI_G6_M9_misf_G1  (endoplasmic reticulum)

5022. KLMA_30234_GPI_G6_M9_Survaliancecplx formation of misfoled protein_Yos9p_Hrd3p_Hrd1p_Usa1p_Der1p
   KLMA_30234_GPI_G6_M9_misf_G4 => KLMA_30234_GPI_G6_M9_misf_G5  (endoplasmic reticulum)

5023. KLMA_30234_degradation_misfolding_c
   KLMA 30234 misfolding => KLMA 30234 subunit  (cytoplasm)

5024. r_KLMA_30234_subunit_degradation
   530 ATP + 530 H2O + KLMA 30234 subunit => 530 H+ + 530 ADP + 530 phosphate + 20 L-glycine + 39 L-serine + 13 L-glutamate + 12 L-glutamine + 14 L-aspartate + 25 L-alanine + 19 L-asparagine + 12 L-arginine + 24 L-threonine + 4 L-cysteine + 7 L-tryptophan + 11 L-methionine + 53 L-leucine + 38 L-valine + 39 L-isoleucine + 11 L-lysine + 8 L-proline + 10 L-histidine + 36 L-phenylalanine + 14 L-tyrosine  (cytoplasm)

5025. KLMA 30234 GPI G6 M9 cycle accumulation
   KLMA_30234_GPI_G6_M9_misf => KLMA_30234_GPI_G6_M9_misf2  (endoplasmic reticulum)

5026. KLMA 30234 GPI G6 M8 GLNG Golgi N linked glycosylation I sec Och1p complex
   GDP-alpha-D-mannose[Golgi] + KLMA 30234 GPI G6 M8[Golgi] => GDP[Golgi] + KLMA 30234 GPI G6 M8 GNG G1[Golgi]  (Golgi)

5027. KLMA 30234 GPI G6 M8 GLNG Golgi N linked glycosylation II sec MPOLI complex
   GDP-alpha-D-mannose[Golgi] + KLMA 30234 GPI G6 M8 GNG G1[Golgi] => GDP[Golgi] + KLMA 30234 GPI G6 M8 GNG G2[Golgi]  (Golgi)

5028. KLMA 30234 GPI G6 M8 GLNG Golgi N linked glycosylation III sec MPoLII complex
   7.8 GDP-alpha-D-mannose[Golgi] + KLMA 30234 GPI G6 M8 GNG G2[Golgi] => 7.8 GDP[Golgi] + KLMA 30234 GPI G6 M8 GNG G3[Golgi]  (Golgi)

5029. KLMA 30234 GPI G6 M8 GLNG Golgi N linked glycosylation II sec Mnn1p Mnn2p Mnn5p complex
   GDP-alpha-D-mannose[Golgi] + KLMA 30234 GPI G6 M8 GNG G3[Golgi] => GDP[Golgi] + KLMA 30234 GPI G6 M8 GNG G4[Golgi]  (Golgi)

5030. KLMA_30234_GPI_G6_M8_GNG_G4 Mature
   KLMA 30234 GPI G6 M8 GNG G4[Golgi] => KLMA 30234 GPI G6 M8 GNG G4 mature[Golgi]  (Golgi)

5031. KLMA_30243 folding into m
   KLMA 30243 peptide => KLMA 30243 folding  (mitochondrion)

5032. KLMA_30243 Misfolding
   KLMA 30243 folding => KLMA 30243 misfolding  (mitochondrion)

5033. KLMA_30243 Misfolding
   KLMA 30243 misfolding => KLMA 30243 subunit  (mitochondrion)

5034. KLMA 30247 OG M1 M9 ERAD2B
   KLMA_30247_OG_M1_M9_misf => KLMA_30247_OG_M1_M9_misf_G1  (endoplasmic reticulum)

5035. KLMA 30247 OG M1 M9 GPImisfoldII
   KLMA_30247_OG_M1_M9_misf_G3 => KLMA_30247_OG_M1_M9_misf_G4  (endoplasmic reticulum)

5036. KLMA 30247 OG M1 M9 sec Cue1p Ubc6p Ubc7p Hrd1p Hrd3p Der1p complex
   KLMA_30247_OG_M1_M9_misf_G4 => KLMA_30247_OG_M1_M9_misf_G5  (endoplasmic reticulum)

5037. KLMA 30247 OG M1 M9 ERADM2 sec Cue1p Ubc6p Ubc7p Doa10p complex
   KLMA_30247_OG_M1_M9_misf_G4 => KLMA_30247_OG_M1_M9_misf_G5  (endoplasmic reticulum)

5038. KLMA_30247_degradation_misfolding_c
   KLMA 30247 misfolding => KLMA 30247 subunit  (cytoplasm)

5039. r_KLMA_30247_subunit_degradation
   962 ATP + 962 H2O + KLMA 30247 subunit => 962 H+ + 962 ADP + 962 phosphate + 33 L-glycine + 57 L-serine + 46 L-glutamate + 20 L-glutamine + 40 L-aspartate + 43 L-alanine + 34 L-asparagine + 43 L-arginine + 44 L-threonine + 11 L-cysteine + 8 L-tryptophan + 19 L-methionine + 67 L-leucine + 62 L-valine + 39 L-isoleucine + 54 L-lysine + 44 L-proline + 16 L-histidine + 33 L-phenylalanine + 28 L-tyrosine  (cytoplasm)

5040. KLMA 30247 OG M1 M9 cycle accumulation
   KLMA_30247_OG_M1_M9_misf => KLMA_30247_OG_M1_M9_misf2  (endoplasmic reticulum)

5041. KLMA 30247 OG M1 M8 GLNG Golgi N linked glycosylation I sec Och1p complex
   3 GDP-alpha-D-mannose[Golgi] + KLMA 30247 OG M1 M8[Golgi] => 3 GDP[Golgi] + KLMA 30247 OG M1 M8 GNG G1[Golgi]  (Golgi)

5042. KLMA 30247 OG M1 M8 GLNG Golgi N linked glycosylation II sec MPOLI complex
   3 GDP-alpha-D-mannose[Golgi] + KLMA 30247 OG M1 M8 GNG G1[Golgi] => 3 GDP[Golgi] + KLMA 30247 OG M1 M8 GNG G2[Golgi]  (Golgi)

5043. KLMA 30247 OG M1 M8 GLNG Golgi N linked glycosylation III sec MPoLII complex
   23.4 GDP-alpha-D-mannose[Golgi] + KLMA 30247 OG M1 M8 GNG G2[Golgi] => 23.4 GDP[Golgi] + KLMA 30247 OG M1 M8 GNG G3[Golgi]  (Golgi)

5044. KLMA 30247 OG M1 M8 GLNG Golgi N linked glycosylation II sec Mnn1p Mnn2p Mnn5p complex
   3 GDP-alpha-D-mannose[Golgi] + KLMA 30247 OG M1 M8 GNG G3[Golgi] => 3 GDP[Golgi] + KLMA 30247 OG M1 M8 GNG G4[Golgi]  (Golgi)

5045. KLMA 30247 OG M1 M8 GNG G4 GLOG Golgi O linked manosylation I sec Kre2p ktr1p ktr3p complex
   3 GDP-alpha-D-mannose[Golgi] + KLMA 30247 OG M1 M8 GNG G4[Golgi] => 3 GDP[Golgi] + KLMA 30247 OG M1 M8 GNG G4 GOG G1[Golgi]  (Golgi)

5046. KLMA 30247 OG M1 M8 GNG G4 GLOG Golgi O linked manosylation II sec Mnn1p complex
   2 GDP-alpha-D-mannose[Golgi] + KLMA 30247 OG M1 M8 GNG G4 GOG G1[Golgi] => 2 GDP[Golgi] + KLMA 30247 OG M1 M8 GNG G4 GOG G2[Golgi]  (Golgi)

5047. KLMA_30247_OG_M1_M8_GNG_G4_GOG_G2 Mature
   KLMA 30247 OG M1 M8 GNG G4 GOG G2[Golgi] => KLMA 30247 OG M1 M8 GNG G4 GOG G2 mature[Golgi]  (Golgi)

5048. KLMA_30247_OG_M1_M8_GNG_G4_GOG_G2_mature_GLER3_final demand
   KLMA_30247_mature => KLMA_30247_folding  (endoplasmic reticulum)

5049. KLMA_30267_ERAD2B
   KLMA_30267_misf => KLMA_30267_misf_G1  (endoplasmic reticulum)

5050. KLMA_30267_ER no real function3
   KLMA_30267_misf_G1 => KLMA_30267_misf_G2  (endoplasmic reticulum)

5051. KLMA_30267_ER no real function4
   KLMA_30267_misf_G2 => KLMA_30267_misf_G3  (endoplasmic reticulum)

5052. KLMA 30267 GPImisfoldII
   KLMA_30267_misf_G3 => KLMA_30267_misf_G4  (endoplasmic reticulum)

5053. KLMA_30267_Survaliancecplx formation of misfoled protein_Yos9p_Hrd3p_Hrd1p_Usa1p_Der1p
   KLMA_30267_misf_G4 => KLMA_30267_misf_G5  (endoplasmic reticulum)

5054. KLMA 30267 ERAD sec Dsk2p Rad23p Uba1p complex
   KLMA 30267 misf G6 => KLMA 30267 misfolding  (cytoplasm)

5055. KLMA_30267_degradation_misfolding_c
   KLMA 30267 misfolding => KLMA 30267 subunit  (cytoplasm)

5056. r_KLMA_30267_subunit_degradation
   352 ATP + 352 H2O + KLMA 30267 subunit => 352 H+ + 352 ADP + 352 phosphate + 22 L-glycine + 14 L-serine + 16 L-glutamate + 6 L-glutamine + 16 L-aspartate + 34 L-alanine + 9 L-asparagine + 14 L-arginine + 13 L-threonine + 3 L-cysteine + 5 L-tryptophan + 7 L-methionine + 21 L-leucine + 18 L-valine + 11 L-isoleucine + 13 L-lysine + 21 L-proline + 8 L-histidine + 8 L-phenylalanine + 13 L-tyrosine  (cytoplasm)

5057. KLMA_30267_cycle_accumulation
   KLMA_30267_misf => KLMA_30267_misf2  (endoplasmic reticulum)

5058. KLMA_30267 Mature
   KLMA_30267[Golgi] => KLMA 30267 mature[Golgi]  (Golgi)

5059. KLMA 30269 M9 ERAD2B
   KLMA_30269_M9_misf => KLMA_30269_M9_misf_G1  (endoplasmic reticulum)

5060. KLMA 30269 M9 GPImisfoldII
   KLMA_30269_M9_misf_G3 => KLMA_30269_M9_misf_G4  (endoplasmic reticulum)

5061. KLMA 30269 M9 sec Cue1p Ubc6p Ubc7p Hrd1p Hrd3p Der1p complex
   KLMA_30269_M9_misf_G4 => KLMA_30269_M9_misf_G5  (endoplasmic reticulum)

5062. KLMA 30269 M9 ERADM2 sec Cue1p Ubc6p Ubc7p Doa10p complex
   KLMA_30269_M9_misf_G4 => KLMA_30269_M9_misf_G5  (endoplasmic reticulum)

5063. KLMA_30269_degradation_misfolding_c
   KLMA 30269 misfolding => KLMA 30269 subunit  (cytoplasm)

5064. r_KLMA_30269_subunit_degradation
   702 ATP + 702 H2O + KLMA 30269 subunit => 702 H+ + 702 ADP + 702 phosphate + 20 L-glycine + 36 L-serine + 8 L-glutamate + 17 L-glutamine + 20 L-aspartate + 29 L-alanine + 17 L-asparagine + 19 L-arginine + 33 L-threonine + 8 L-cysteine + 15 L-tryptophan + 9 L-methionine + 79 L-leucine + 45 L-valine + 37 L-isoleucine + 23 L-lysine + 26 L-proline + 7 L-histidine + 64 L-phenylalanine + 29 L-tyrosine  (cytoplasm)

5065. KLMA 30269 M9 cycle accumulation
   KLMA_30269_M9_misf => KLMA_30269_M9_misf2  (endoplasmic reticulum)

5066. KLMA 30269 M8 GLNG Golgi N linked glycosylation I sec Och1p complex
   2 GDP-alpha-D-mannose[Golgi] + KLMA 30269 M8[Golgi] => 2 GDP[Golgi] + KLMA 30269 M8 GNG G1[Golgi]  (Golgi)

5067. KLMA 30269 M8 GLNG Golgi N linked glycosylation II sec MPOLI complex
   2 GDP-alpha-D-mannose[Golgi] + KLMA 30269 M8 GNG G1[Golgi] => 2 GDP[Golgi] + KLMA 30269 M8 GNG G2[Golgi]  (Golgi)

5068. KLMA 30269 M8 GLNG Golgi N linked glycosylation III sec MPoLII complex
   15.6 GDP-alpha-D-mannose[Golgi] + KLMA 30269 M8 GNG G2[Golgi] => 15.6 GDP[Golgi] + KLMA 30269 M8 GNG G3[Golgi]  (Golgi)

5069. KLMA 30269 M8 GLNG Golgi N linked glycosylation II sec Mnn1p Mnn2p Mnn5p complex
   2 GDP-alpha-D-mannose[Golgi] + KLMA 30269 M8 GNG G3[Golgi] => 2 GDP[Golgi] + KLMA 30269 M8 GNG G4[Golgi]  (Golgi)

5070. KLMA_30269_M8_GNG_G4 Mature
   KLMA 30269 M8 GNG G4[Golgi] => KLMA 30269 M8 GNG G4 mature[Golgi]  (Golgi)

5071. KLMA_30274_ERAD2B
   KLMA_30274_misf => KLMA_30274_misf_G1  (endoplasmic reticulum)

5072. KLMA_30274_ER no real function3
   KLMA_30274_misf_G1 => KLMA_30274_misf_G2  (endoplasmic reticulum)

5073. KLMA_30274_ER no real function4
   KLMA_30274_misf_G2 => KLMA_30274_misf_G3  (endoplasmic reticulum)

5074. KLMA 30274 GPImisfoldII
   KLMA_30274_misf_G3 => KLMA_30274_misf_G4  (endoplasmic reticulum)

5075. KLMA 30274 sec Cue1p Ubc6p Ubc7p Hrd1p Hrd3p Der1p complex
   KLMA_30274_misf_G4 => KLMA_30274_misf_G5  (endoplasmic reticulum)

5076. KLMA_30274_ERADM2_sec_Cue1p_Ubc6p_Ubc7p_Doa10p_complex
   KLMA_30274_misf_G4 => KLMA_30274_misf_G5  (endoplasmic reticulum)

5077. KLMA 30274 ERAD sec Dsk2p Rad23p Uba1p complex
   KLMA 30274 misf G6 => KLMA 30274 misfolding  (cytoplasm)

5078. KLMA_30274_degradation_misfolding_c
   KLMA 30274 misfolding => KLMA 30274 subunit  (cytoplasm)

5079. r_KLMA_30274_subunit_degradation
   605 ATP + 605 H2O + KLMA 30274 subunit => 605 H+ + 605 ADP + 605 phosphate + 41 L-glycine + 45 L-serine + 27 L-glutamate + 16 L-glutamine + 27 L-aspartate + 32 L-alanine + 22 L-asparagine + 13 L-arginine + 29 L-threonine + 2 L-cysteine + 2 L-tryptophan + 9 L-methionine + 48 L-leucine + 38 L-valine + 23 L-isoleucine + 38 L-lysine + 17 L-proline + 11 L-histidine + 19 L-phenylalanine + 8 L-tyrosine  (cytoplasm)

5080. KLMA_30274_cycle_accumulation
   KLMA_30274_misf => KLMA_30274_misf2  (endoplasmic reticulum)

5081. KLMA_30274 Mature
   KLMA_30274[Golgi] => KLMA 30274 mature[Golgi]  (Golgi)

5082. KLMA_30274_mature_GLER3_final demand
   KLMA_30274_mature => KLMA_30274_folding  (endoplasmic reticulum)

5083. KLMA 30276 M9 ERAD2B
   KLMA_30276_M9_misf => KLMA_30276_M9_misf_G1  (endoplasmic reticulum)

5084. KLMA 30276 M9 GPImisfoldII
   KLMA_30276_M9_misf_G3 => KLMA_30276_M9_misf_G4  (endoplasmic reticulum)

5085. KLMA_30276_M9_Survaliancecplx formation of misfoled protein_Yos9p_Hrd3p_Hrd1p_Usa1p_Der1p
   KLMA_30276_M9_misf_G4 => KLMA_30276_M9_misf_G5  (endoplasmic reticulum)

5086. KLMA_30276_degradation_misfolding_c
   KLMA 30276 misfolding => KLMA 30276 subunit  (cytoplasm)

5087. r_KLMA_30276_subunit_degradation
   730 ATP + 730 H2O + KLMA 30276 subunit => 730 H+ + 730 ADP + 730 phosphate + 40 L-glycine + 48 L-serine + 18 L-glutamate + 13 L-glutamine + 12 L-aspartate + 49 L-alanine + 13 L-asparagine + 22 L-arginine + 36 L-threonine + 11 L-cysteine + 14 L-tryptophan + 14 L-methionine + 60 L-leucine + 58 L-valine + 55 L-isoleucine + 31 L-lysine + 14 L-proline + 10 L-histidine + 23 L-phenylalanine + 22 L-tyrosine  (cytoplasm)

5088. KLMA 30276 M9 cycle accumulation
   KLMA_30276_M9_misf => KLMA_30276_M9_misf2  (endoplasmic reticulum)

5089. KLMA 30276 M8 GLNG Golgi N linked glycosylation I sec Och1p complex
   GDP-alpha-D-mannose[Golgi] + KLMA 30276 M8[Golgi] => GDP[Golgi] + KLMA 30276 M8 GNG G1[Golgi]  (Golgi)

5090. KLMA 30276 M8 GLNG Golgi N linked glycosylation II sec MPOLI complex
   GDP-alpha-D-mannose[Golgi] + KLMA 30276 M8 GNG G1[Golgi] => GDP[Golgi] + KLMA 30276 M8 GNG G2[Golgi]  (Golgi)

5091. KLMA 30276 M8 GLNG Golgi N linked glycosylation III sec MPoLII complex
   7.8 GDP-alpha-D-mannose[Golgi] + KLMA 30276 M8 GNG G2[Golgi] => 7.8 GDP[Golgi] + KLMA 30276 M8 GNG G3[Golgi]  (Golgi)

5092. KLMA 30276 M8 GLNG Golgi N linked glycosylation II sec Mnn1p Mnn2p Mnn5p complex
   GDP-alpha-D-mannose[Golgi] + KLMA 30276 M8 GNG G3[Golgi] => GDP[Golgi] + KLMA 30276 M8 GNG G4[Golgi]  (Golgi)

5093. KLMA_30276_M8_GNG_G4 Mature
   KLMA 30276 M8 GNG G4[Golgi] => KLMA 30276 M8 GNG G4 mature[Golgi]  (Golgi)

5094. KLMA 30281 M9 ERAD2B
   KLMA_30281_M9_misf => KLMA_30281_M9_misf_G1  (endoplasmic reticulum)

5095. KLMA 30281 M9 GPImisfoldII
   KLMA_30281_M9_misf_G3 => KLMA_30281_M9_misf_G4  (endoplasmic reticulum)

5096. KLMA_30281_M9_Survaliancecplx formation of misfoled protein_Yos9p_Hrd3p_Hrd1p_Usa1p_Der1p
   KLMA_30281_M9_misf_G4 => KLMA_30281_M9_misf_G5  (endoplasmic reticulum)

5097. KLMA_30281_degradation_misfolding_c
   KLMA 30281 misfolding => KLMA 30281 subunit  (cytoplasm)

5098. r_KLMA_30281_subunit_degradation
   656 ATP + 656 H2O + KLMA 30281 subunit => 656 H+ + 656 ADP + 656 phosphate + 38 L-glycine + 47 L-serine + 38 L-glutamate + 21 L-glutamine + 22 L-aspartate + 29 L-alanine + 22 L-asparagine + 15 L-arginine + 34 L-threonine + 11 L-cysteine + 5 L-tryptophan + 8 L-methionine + 51 L-leucine + 38 L-valine + 18 L-isoleucine + 33 L-lysine + 31 L-proline + 12 L-histidine + 19 L-phenylalanine + 14 L-tyrosine  (cytoplasm)

5099. KLMA 30281 M9 cycle accumulation
   KLMA_30281_M9_misf => KLMA_30281_M9_misf2  (endoplasmic reticulum)

5100. KLMA 30281 M8 GLNG Golgi N linked glycosylation I sec Och1p complex
   3 GDP-alpha-D-mannose[Golgi] + KLMA 30281 M8[Golgi] => 3 GDP[Golgi] + KLMA 30281 M8 GNG G1[Golgi]  (Golgi)

5101. KLMA 30281 M8 GLNG Golgi N linked glycosylation II sec MPOLI complex
   3 GDP-alpha-D-mannose[Golgi] + KLMA 30281 M8 GNG G1[Golgi] => 3 GDP[Golgi] + KLMA 30281 M8 GNG G2[Golgi]  (Golgi)

5102. KLMA 30281 M8 GLNG Golgi N linked glycosylation III sec MPoLII complex
   23.4 GDP-alpha-D-mannose[Golgi] + KLMA 30281 M8 GNG G2[Golgi] => 23.4 GDP[Golgi] + KLMA 30281 M8 GNG G3[Golgi]  (Golgi)

5103. KLMA 30281 M8 GLNG Golgi N linked glycosylation II sec Mnn1p Mnn2p Mnn5p complex
   3 GDP-alpha-D-mannose[Golgi] + KLMA 30281 M8 GNG G3[Golgi] => 3 GDP[Golgi] + KLMA 30281 M8 GNG G4[Golgi]  (Golgi)

5104. KLMA_30281_M8_GNG_G4 Mature
   KLMA 30281 M8 GNG G4[Golgi] => KLMA 30281 M8 GNG G4 mature[Golgi]  (Golgi)

5105. KLMA 30281 M8 GNG G4 mature transportFromGolgiToOthercompartment
   KLMA 30281 M8 GNG G4 mature[Golgi] => KLMA 30281 folding[Golgi]  (Golgi)

5106. KLMA_30292 folding into m
   KLMA 30292 peptide => KLMA 30292 folding  (mitochondrion)

5107. KLMA_30292 Misfolding
   KLMA 30292 folding => KLMA 30292 misfolding  (mitochondrion)

5108. KLMA_30292 Misfolding
   KLMA 30292 misfolding => KLMA 30292 subunit  (mitochondrion)

5109. KLMA_30300 folding into n
   KLMA 30300 peptide => KLMA 30300 folding  (nucleus)

5110. KLMA_30300 Misfolding
   KLMA 30300 folding => KLMA 30300 misfolding  (nucleus)

5111. KLMA_30300 Misfolding
   KLMA 30300 misfolding => KLMA 30300 subunit  (nucleus)

5112. KLMA 30302 M9 ERAD2B
   KLMA_30302_M9_misf => KLMA_30302_M9_misf_G1  (endoplasmic reticulum)

5113. KLMA 30302 M9 GPImisfoldII
   KLMA_30302_M9_misf_G3 => KLMA_30302_M9_misf_G4  (endoplasmic reticulum)

5114. KLMA 30302 M9 sec Cue1p Ubc6p Ubc7p Hrd1p Hrd3p Der1p complex
   KLMA_30302_M9_misf_G4 => KLMA_30302_M9_misf_G5  (endoplasmic reticulum)

5115. KLMA 30302 M9 ERADM2 sec Cue1p Ubc6p Ubc7p Doa10p complex
   KLMA_30302_M9_misf_G4 => KLMA_30302_M9_misf_G5  (endoplasmic reticulum)

5116. KLMA_30302_degradation_misfolding_c
   KLMA 30302 misfolding => KLMA 30302 subunit  (cytoplasm)

5117. r_KLMA_30302_subunit_degradation
   1277 ATP + 1277 H2O + KLMA 30302 subunit => 1277 H+ + 1277 ADP + 1277 phosphate + 58 L-glycine + 81 L-serine + 32 L-glutamate + 41 L-glutamine + 47 L-aspartate + 53 L-alanine + 45 L-asparagine + 30 L-arginine + 55 L-threonine + 19 L-cysteine + 21 L-tryptophan + 24 L-methionine + 124 L-leucine + 62 L-valine + 89 L-isoleucine + 43 L-lysine + 37 L-proline + 22 L-histidine + 68 L-phenylalanine + 33 L-tyrosine  (cytoplasm)

5118. KLMA 30302 M9 cycle accumulation
   KLMA_30302_M9_misf => KLMA_30302_M9_misf2  (endoplasmic reticulum)

5119. KLMA 30302 M8 GLNG Golgi N linked glycosylation I sec Och1p complex
   3 GDP-alpha-D-mannose[Golgi] + KLMA 30302 M8[Golgi] => 3 GDP[Golgi] + KLMA 30302 M8 GNG G1[Golgi]  (Golgi)

5120. KLMA 30302 M8 GLNG Golgi N linked glycosylation II sec MPOLI complex
   3 GDP-alpha-D-mannose[Golgi] + KLMA 30302 M8 GNG G1[Golgi] => 3 GDP[Golgi] + KLMA 30302 M8 GNG G2[Golgi]  (Golgi)

5121. KLMA 30302 M8 GLNG Golgi N linked glycosylation III sec MPoLII complex
   23.4 GDP-alpha-D-mannose[Golgi] + KLMA 30302 M8 GNG G2[Golgi] => 23.4 GDP[Golgi] + KLMA 30302 M8 GNG G3[Golgi]  (Golgi)

5122. KLMA 30302 M8 GLNG Golgi N linked glycosylation II sec Mnn1p Mnn2p Mnn5p complex
   3 GDP-alpha-D-mannose[Golgi] + KLMA 30302 M8 GNG G3[Golgi] => 3 GDP[Golgi] + KLMA 30302 M8 GNG G4[Golgi]  (Golgi)

5123. KLMA_30302_M8_GNG_G4 Mature
   KLMA 30302 M8 GNG G4[Golgi] => KLMA 30302 M8 GNG G4 mature[Golgi]  (Golgi)

5124. KLMA 30305 M9 ERAD2B
   KLMA_30305_M9_misf => KLMA_30305_M9_misf_G1  (endoplasmic reticulum)

5125. KLMA 30305 M9 GPImisfoldII
   KLMA_30305_M9_misf_G3 => KLMA_30305_M9_misf_G4  (endoplasmic reticulum)

5126. KLMA_30305_M9_Survaliancecplx formation of misfoled protein_Yos9p_Hrd3p_Hrd1p_Usa1p_Der1p
   KLMA_30305_M9_misf_G4 => KLMA_30305_M9_misf_G5  (endoplasmic reticulum)

5127. KLMA_30305_degradation_misfolding_c
   KLMA 30305 misfolding => KLMA 30305 subunit  (cytoplasm)

5128. r_KLMA_30305_subunit_degradation
   915 ATP + 915 H2O + KLMA 30305 subunit => 915 H+ + 915 ADP + 915 phosphate + 49 L-glycine + 60 L-serine + 27 L-glutamate + 14 L-glutamine + 26 L-aspartate + 78 L-alanine + 19 L-asparagine + 21 L-arginine + 49 L-threonine + 10 L-cysteine + 13 L-tryptophan + 24 L-methionine + 66 L-leucine + 61 L-valine + 61 L-isoleucine + 27 L-lysine + 25 L-proline + 7 L-histidine + 34 L-phenylalanine + 34 L-tyrosine  (cytoplasm)

5129. KLMA 30305 M9 cycle accumulation
   KLMA_30305_M9_misf => KLMA_30305_M9_misf2  (endoplasmic reticulum)

5130. KLMA 30305 M8 GLNG Golgi N linked glycosylation I sec Och1p complex
   2 GDP-alpha-D-mannose[Golgi] + KLMA 30305 M8[Golgi] => 2 GDP[Golgi] + KLMA 30305 M8 GNG G1[Golgi]  (Golgi)

5131. KLMA 30305 M8 GLNG Golgi N linked glycosylation II sec MPOLI complex
   2 GDP-alpha-D-mannose[Golgi] + KLMA 30305 M8 GNG G1[Golgi] => 2 GDP[Golgi] + KLMA 30305 M8 GNG G2[Golgi]  (Golgi)

5132. KLMA 30305 M8 GLNG Golgi N linked glycosylation III sec MPoLII complex
   15.6 GDP-alpha-D-mannose[Golgi] + KLMA 30305 M8 GNG G2[Golgi] => 15.6 GDP[Golgi] + KLMA 30305 M8 GNG G3[Golgi]  (Golgi)

5133. KLMA 30305 M8 GLNG Golgi N linked glycosylation II sec Mnn1p Mnn2p Mnn5p complex
   2 GDP-alpha-D-mannose[Golgi] + KLMA 30305 M8 GNG G3[Golgi] => 2 GDP[Golgi] + KLMA 30305 M8 GNG G4[Golgi]  (Golgi)

5134. KLMA_30305_M8_GNG_G4 Mature
   KLMA 30305 M8 GNG G4[Golgi] => KLMA 30305 M8 GNG G4 mature[Golgi]  (Golgi)

5135. KLMA_30310_ERAD2B
   KLMA_30310_misf => KLMA_30310_misf_G1  (endoplasmic reticulum)

5136. KLMA_30310_ER no real function3
   KLMA_30310_misf_G1 => KLMA_30310_misf_G2  (endoplasmic reticulum)

5137. KLMA_30310_ER no real function4
   KLMA_30310_misf_G2 => KLMA_30310_misf_G3  (endoplasmic reticulum)

5138. KLMA 30310 GPImisfoldII
   KLMA_30310_misf_G3 => KLMA_30310_misf_G4  (endoplasmic reticulum)

5139. KLMA_30310_Survaliancecplx formation of misfoled protein_Yos9p_Hrd3p_Hrd1p_Usa1p_Der1p
   KLMA_30310_misf_G4 => KLMA_30310_misf_G5  (endoplasmic reticulum)

5140. KLMA 30310 ERAD sec Dsk2p Rad23p Uba1p complex
   KLMA 30310 misf G6 => KLMA 30310 misfolding  (cytoplasm)

5141. KLMA_30310_degradation_misfolding_c
   KLMA 30310 misfolding => KLMA 30310 subunit  (cytoplasm)

5142. r_KLMA_30310_subunit_degradation
   640 ATP + 640 H2O + KLMA 30310 subunit => 640 H+ + 640 ADP + 640 phosphate + 48 L-glycine + 36 L-serine + 12 L-glutamate + 10 L-glutamine + 18 L-aspartate + 42 L-alanine + 18 L-asparagine + 19 L-arginine + 28 L-threonine + 11 L-cysteine + 10 L-tryptophan + 12 L-methionine + 60 L-leucine + 37 L-valine + 40 L-isoleucine + 22 L-lysine + 19 L-proline + 5 L-histidine + 28 L-phenylalanine + 19 L-tyrosine  (cytoplasm)

5143. KLMA_30310_cycle_accumulation
   KLMA_30310_misf => KLMA_30310_misf2  (endoplasmic reticulum)

5144. KLMA_30310 Mature
   KLMA_30310[Golgi] => KLMA 30310 mature[Golgi]  (Golgi)

5145. KLMA_30312 folding into m
   KLMA 30312 peptide => KLMA 30312 folding  (mitochondrion)

5146. KLMA_30312 Misfolding
   KLMA 30312 folding => KLMA 30312 misfolding  (mitochondrion)

5147. KLMA_30312 Misfolding
   KLMA 30312 misfolding => KLMA 30312 subunit  (mitochondrion)

5148. KLMA_30325 folding into p
   KLMA 30325 peptide => KLMA 30325 folding  (peroxisome)

5149. KLMA_30325 Misfolding
   KLMA 30325 folding => KLMA 30325 misfolding  (peroxisome)

5150. KLMA_30325 Misfolding
   KLMA 30325 misfolding => KLMA 30325 subunit  (peroxisome)

5151. KLMA_30327_ERAD2B
   KLMA_30327_misf => KLMA_30327_misf_G1  (endoplasmic reticulum)

5152. KLMA_30327_ER no real function3
   KLMA_30327_misf_G1 => KLMA_30327_misf_G2  (endoplasmic reticulum)

5153. KLMA_30327_ER no real function4
   KLMA_30327_misf_G2 => KLMA_30327_misf_G3  (endoplasmic reticulum)

5154. KLMA 30327 GPImisfoldII
   KLMA_30327_misf_G3 => KLMA_30327_misf_G4  (endoplasmic reticulum)

5155. KLMA 30327 sec Cue1p Ubc6p Ubc7p Hrd1p Hrd3p Der1p complex
   KLMA_30327_misf_G4 => KLMA_30327_misf_G5  (endoplasmic reticulum)

5156. KLMA_30327_ERADM2_sec_Cue1p_Ubc6p_Ubc7p_Doa10p_complex
   KLMA_30327_misf_G4 => KLMA_30327_misf_G5  (endoplasmic reticulum)

5157. KLMA 30327 ERAD sec Dsk2p Rad23p Uba1p complex
   KLMA 30327 misf G6 => KLMA 30327 misfolding  (cytoplasm)

5158. KLMA_30327_degradation_misfolding_c
   KLMA 30327 misfolding => KLMA 30327 subunit  (cytoplasm)